# Glycerophospholipid metabolism - Rickettsia rickettsii Hauke
KEGG pathway rrh00564
Organism: Rickettsia rickettsii Hauke (Prokaryotes > Bacteria > Alphaproteobacteria > Rickettsia)
Derived from the reference map by orthology, which does not show that the pathway is active here.
Class: Metabolism > Lipid metabolism

Phosphatidylethanolamine (PE) biosynthesis, PA => PS => PE (module M00093, complete in this genome)
1. Phosphatidate => CDP-diacylglycerol. CTP + Phosphatidate <=> Diphosphate + CDP-diacylglycerol (R01799, EC 2.7.7.41). Catalysed by phosphatidate cytidylyltransferase: RPM_03295.
2. CDP-diacylglycerol => Phosphatidylserine. CDP-diacylglycerol + L-Serine <=> CMP + Phosphatidylserine (R01800, EC 2.7.8.8). Catalysed by CDP-diacylglycerol---serine O-phosphatidyltransferase: RPM_01830.
3. Phosphatidylserine => Phosphatidylethanolamine. Phosphatidylserine <=> Phosphatidylethanolamine + CO2 (R02055, EC 4.1.1.65). Catalysed by phosphatidylserine decarboxylase: RPM_01825.

Further reactions
* Phosphatidylcholine => Phosphatidate. Phosphatidylcholine + H2O <=> Phosphatidate + Choline (R01310, EC 3.1.4.4). Catalysed by phospholipase D: RPM_06980.
* sn-Glycerol 3-phosphate <=> Glycerone phosphate. sn-Glycerol 3-phosphate + NAD+ <=> Glycerone phosphate + NADH + H+ (R00842, EC 1.1.1.94). Catalysed by glycerol-3-phosphate dehydrogenase (NAD(P)+): gpsA (RPM_03445).
* 1-Acyl-sn-glycerol 3-phosphate => Phosphatidate. Phosphatidate + CoA <=> 1-Acyl-sn-glycerol 3-phosphate + Acyl-CoA (R02241, EC 2.3.1.51). Catalysed by 1-acyl-sn-glycerol-3-phosphate acyltransferase: RPM_03985.
* sn-Glycerol 3-phosphate <=> Glycerone phosphate. sn-Glycerol 3-phosphate + NADP+ <=> Glycerone phosphate + NADPH + H+ (R00844, EC 1.1.1.94). Catalysed by glycerol-3-phosphate dehydrogenase (NAD(P)+): gpsA.
* Phosphatidylethanolamine => Phosphatidate. Phosphatidylethanolamine + H2O <=> Ethanolamine + Phosphatidate (R02051, EC 3.1.4.4). Catalysed by phospholipase D: RPM_06980.
* 2-Acyl-sn-glycero-3-phosphoethanolamine => Phosphatidylethanolamine. Acyl-[acyl-carrier protein] + 2-Acyl-sn-glycero-3-phosphoethanolamine <=> Acyl-carrier protein + Phosphatidylethanolamine (R04864, EC 2.3.1.40). Catalysed by acyl-[acyl-carrier-protein]-phospholipid O-acyltransferase / long-chain-fatty-acid--[acyl-carrier-protein] ligase: RPM_05315.
* CDP-diacylglycerol => Phosphatidylglycerophosphate. CDP-diacylglycerol + sn-Glycerol 3-phosphate <=> CMP + Phosphatidylglycerophosphate (R01801, EC 2.7.8.5). Catalysed by CDP-diacylglycerol---glycerol-3-phosphate 3-phosphatidyltransferase: RPM_00465.
* Phosphatidylglycerophosphate => Phosphatidylglycerol. Phosphatidylglycerophosphate + H2O <=> Phosphatidylglycerol + Orthophosphate (R02029, EC 3.1.3.27). Catalysed by phosphatidylglycerophosphatase A: RPM_06410.

Modules complete in this genome
* Phosphatidylethanolamine (PE) biosynthesis, PA => PS => PE (M00093)
